1350 (emmaatlls/git_repository_emma): Oxidative Phosphorylation
Organism: an organism or community that the file does not name
21 reactions and 29 genes.
The model file names no subsystems; reactions are grouped by the subsystem or pathway that their identifiers have in BiGG, VMH, KEGG or MetaCyc, so a group may be only a fragment of its pathway.

1. ATP synthase (four protons for one ATP) (periplasm) (ATPS4rpp), EC 3.6.3.14
   ADP [cytosol] + 4 H+ [periplasm] + Phosphate [cytosol] ⇌ ATP [cytosol] + H2O [cytosol] + 3 H+ [cytosol]
   Genes: PHODBB_00871 or (PHODBB_00864 and PHODBB_00871)
   MetaNetX MNXR96136

2. CYO1b
   2 Ferrocytochrome c C42H53FeN8O6S2 + 0.5 O2 → 2 Ferricytochrome c C42H52FeN8O6S2 + H2O  (cytosol)
   Genes: PHODBB_00091 and PHODBB_00092 and PHODBB_00099 and PHODBB_00274
   MetaNetX MNXR96966

3. Cytochrome oxidase bd (ubiquinol-8: 2 protons) (CYTBD)
   2 H+ [cytosol] + 0.5 O2 [cytosol] + Ubiquinol-8 [cytosol] → H2O [cytosol] + 2 H+ [extracellular space] + Ubiquinone-8 [cytosol]
   Genes: PHODBB_02675 or (PHODBB_02675 and PHODBB_02676)
   MetaNetX MNXR97031

4. Glycerol-3-phosphate dehydrogenase (ubiquinone-8) (G3PD5)
   Glycerol 3-phosphate + Ubiquinone-8 → Dihydroxyacetone phosphate + Ubiquinol-8  (cytosol)
   Genes: PHODBB_01961 or PHODBB_02865
   Rhea 28751, 28752; MetaNetX MNXR99880

5. Glycerol-3-phosphate dehydrogenase (demethylmenaquinone-8) (G3PD7), EC 1.1.99.5
   2-Demethylmenaquinone 8 + Glycerol 3-phosphate → 2-Demethylmenaquinol 8 + Dihydroxyacetone phosphate  (cytosol)
   Genes: PHODBB_01961 or PHODBB_02865
   MetaNetX MNXR99882

6. Glucose dehydrogenase (ubiquinone-8 as acceptor) (periplasm) (GLCDpp)
   D-Glucose [periplasm] + H2O [periplasm] + Ubiquinone-8 [cytosol] → D-Gluconate [periplasm] + H+ [periplasm] + Ubiquinol-8 [cytosol]
   Genes: PHODBB_02919
   MetaNetX MNXR100177

7. L-Lactate dehydrogenase (ubiquinone) (L_LACD2), EC 1.1.2.3
   L-Lactate + Ubiquinone-8 → Pyruvate + Ubiquinol-8  (cytosol)
   Genes: PHODBB_03075
   MetaNetX MNXR101273

8. Pyruvate oxidase (POX)
   H2O + Pyruvate + Ubiquinone-8 → Acetate + CO2 + Ubiquinol-8  (cytosol)
   Genes: PHODBB_03022
   Rhea 29167, 29168; MetaNetX MNXR103067

9. NADH dehydrogenase (ubiquinone-8 ) (NADH5)
   H+ + NADH + Ubiquinone-8 → NAD+ + Ubiquinol-8  (cytosol)
   Genes: PHODBB_01128 or PHODBB_02112
   Rhea 29107, 29108; MetaNetX MNXR101872

10. NADH dehydrogenase (demethylmenaquinone-8 & 0 protons) (NADH9)
   2-Demethylmenaquinone 8 + H+ + NADH → 2-Demethylmenaquinol 8 + NAD+  (cytosol)
   Genes: PHODBB_01128
   Rhea 30507, 30508; MetaNetX MNXR101876

11. NADPH Quinone Reductase (Ubiquinone-8) (NADPHQR2)
   H+ + NADPH + Ubiquinone-8 → NADP+ + Ubiquinol-8  (cytosol)
   Genes: PHODBB_00896 or PHODBB_02112 or PHODBB_03251
   Rhea 29111, 29112; MetaNetX MNXR101891

12. Nitrite Reductase (NADH) (NTRIR2x), EC 1.7.1.15, 1.7.1.4
   5 H+ + 3 NADH + Nitrite → 2 H2O + 3 NAD+ + Ammonium  (cytosol)
   Genes: PHODBB_00480 or PHODBB_00485 or (PHODBB_00479 and PHODBB_00480)
   Rhea 24628, 24629; KEGG R00787; MetaNetX MNXR102062

13. Polyphosphate kinase (PPK)
   ATP + Phosphate → ADP + Diphosphate  (cytosol)
   Genes: PHODBB_02923

14. Polyphosphate kinase (PPK2)
   ATP + Diphosphate → ADP + Inorganic triphosphate  (cytosol)
   Genes: PHODBB_02923 or PHODBB_03109

15. Quinol monooxygenase (Ubiquinol-8) (QMO2)
   2 O2 + Ubiquinol-8 → 2 H+ + 2 Superoxide anion + Ubiquinone-8  (cytosol)
   Rhea 29175, 29176; MetaNetX MNXR103392

16. Succinate dehydrogenase (irreversible) (SUCDi)
   Ubiquinone-8 + Succinate → Fumarate + Ubiquinol-8  (cytosol)
   Genes: PHODBB_01537
   Rhea 29187, 29188; MetaNetX MNXR99641

17. Thioredoxin reductase (NADPH) (TRDR), EC 1.6.4.5, 1.8.1.9
   H+ + NADPH + Oxidized thioredoxin → NADP+ + Reduced thioredoxin  (cytosol)
   Genes: PHODBB_00644 or PHODBB_01437 or PHODBB_02212 or PHODBB_02213 or PHODBB_02417
   KEGG R02016; MetaNetX MNXR104766

18. Cytochrome oxidase bd (menaquinol-8: 2 protons) (periplasm) (CYTBD2pp)
   2 H+ [cytosol] + Menaquinol 8 [cytosol] + 0.5 O2 [cytosol] → H2O [cytosol] + 2 H+ [periplasm] + Menaquinone 8 [cytosol]
   Genes: PHODBB_02676 and PHODBB_02678
   MetaNetX MNXR97032

19. Glycerol-3-phosphate dehydrogenase (menaquinone-8) (G3PD6)
   Glycerol 3-phosphate + Menaquinone 8 → Dihydroxyacetone phosphate + Menaquinol 8  (cytosol)
   Genes: PHODBB_01961 or PHODBB_02865
   Rhea 29223, 29224; MetaNetX MNXR99881

20. L-Lactate dehydrogenase (menaquinone) (L_LACD3), EC 1.1.2.3
   L-Lactate + Menaquinone 8 → Menaquinol 8 + Pyruvate  (cytosol)
   Genes: PHODBB_03075
   MetaNetX MNXR101275

21. NADH dehydrogenase (menaquinone-8 & 0 protons) (NADH10)
   H+ + Menaquinone 8 + NADH → Menaquinol 8 + NAD+  (cytosol)
   Genes: PHODBB_01128
   Rhea 29243, 29244; MetaNetX MNXR101863

Genes: PHODBB_00871, PHODBB_00864, PHODBB_00091, PHODBB_00092, PHODBB_00099, PHODBB_00274, PHODBB_02675, PHODBB_02676, PHODBB_02678, PHODBB_01961, PHODBB_02865, PHODBB_02919, PHODBB_03075, PHODBB_01128, PHODBB_02112, PHODBB_00896, PHODBB_03251, PHODBB_00480, PHODBB_00485, PHODBB_00479, PHODBB_03022, PHODBB_02923, PHODBB_03109, PHODBB_01537, PHODBB_00644, PHODBB_01437, PHODBB_02212, PHODBB_02213, PHODBB_02417